salmochelin degradation in an organism or community that the file does not name
Subsystem of output_orthofinder_from_CFT073 (PaulineGHG/aucomana), a genome-scale metabolic model of an organism or community that the file does not name. It holds 6 reactions and 1 gene.

1. Ferric enterochelin esterase
   iron(III)-[diglucosyl-enterobactin] complex + H2O → iron(III)-[salmochelin S2] complex + H+  (cytosol)
   Genes: EC042_3201

2. Ferric enterochelin esterase
   iron(III)-[salmochelin S2] complex + H2O + H+ → iron(III)-[salmochelin S1] complex + salmochelin SX  (cytosol)
   Genes: EC042_3201

3. Ferric enterochelin esterase
   iron(III)-[salmochelin S2] complex + H2O + H+ → iron(III)-[diglucosyl-(2,3-dihydroxybenzoylserine)2] complex + N-(2,3-dihydroxybenzoyl)-L-serine  (cytosol)
   Genes: EC042_3201

4. Ferric enterochelin esterase
   iron(III)-[diglucosyl-(2,3-dihydroxybenzoylserine)2] complex + H2O + H+ → iron(III)-[salmochelin SX] complex + salmochelin SX  (cytosol)
   Genes: EC042_3201

5. Ferric enterochelin esterase
   iron(III)-[monoglucosyl-enterobactin] complex + H2O → iron(III)-[monoglucosyl-(2,3-dihydroxybenzoylserine)3] complex + H+  (cytosol)
   Genes: EC042_3201

6. Ferric enterochelin esterase
   iron(III)-[monoglucosyl-(2,3-dihydroxybenzoylserine)3] complex + H2O + H+ → iron(III)-[salmochelin S1] complex + N-(2,3-dihydroxybenzoyl)-L-serine  (cytosol)
   Genes: EC042_3201